filtered-Reactions.tbl (DriesClose/Validation-PaRMMoSaHN): L-lysine biosynthesis VI
Organism: an organism or community that the file does not name
8 reactions and 7 genes.

1. ATP:L-aspartate 4-phosphotransferase (rxn00337_c0), EC 2.7.2.4
   ATP + L-Aspartate ⇌ ADP + 4-Phospho-L-aspartate  (cytosol)
   Genes: MAHDIM_04450

2. L-Aspartate-4-semialdehyde:NADP+ oxidoreductase (phosphorylating) (rxn01643_c0), EC 1.2.1.11
   Phosphate + NADP + L-Aspartate4-semialdehyde ⇌ H+ + NADPH + 4-Phospho-L-aspartate  (cytosol)
   Genes: MAHDIM_09135

3. L-Aspartate-4-semialdehyde hydro-lyase (adding pyruvate and cyclizing) (rxn01644_c0), EC 4.3.3.7, 4.2.1.52
   Pyruvate + L-Aspartate4-semialdehyde → H2O + H+ + (2S,4S)-4-Hydroxy-2,3,4,5-tetrahydrodipicolinate  (cytosol)
   Genes: MAHDIM_09125

4. 2,3,4,5-Tetrahydrodipicolinate:NAD+ oxidoreductase (rxn02928_c0), EC 1.17.1.8, 1.3.1.26
   H+ + NADH + (2S,4S)-4-Hydroxy-2,3,4,5-tetrahydrodipicolinate → H2O + NAD + tetrahydrodipicolinate  (cytosol)
   Genes: MAHDIM_08460

5. 2,3,4,5-Tetrahydrodipicolinate:NADP+ oxidoreductase (rxn02929_c0), EC 1.17.1.8, 1.3.1.26
   H+ + NADPH + (2S,4S)-4-Hydroxy-2,3,4,5-tetrahydrodipicolinate → H2O + NADP + tetrahydrodipicolinate  (cytosol)
   Genes: MAHDIM_08460

6. LL-2,6-Diaminoheptanedioate 2-epimerase (rxn01974_c0), EC 5.1.1.7
   LL-2,6-Diaminopimelate ⇌ meso-2,6-Diaminopimelate  (cytosol)

7. meso-2,6-diaminoheptanedioate carboxy-lyase (L-lysine-forming) (rxn00313_c0), EC 4.1.1.20
   H+ + meso-2,6-Diaminopimelate → CO2 + L-Lysine  (cytosol)
   Genes: MAHDIM_07315

8. LL-2,6-diaminoheptanedioate:2-oxoglutarate aminotransferase (rxn07441_c0), EC 2.6.1.83
   2-Oxoglutarate + LL-2,6-Diaminopimelate → H2O + H+ + L-Glutamate + tetrahydrodipicolinate  (cytosol)
   Genes: MAHDIM_00625 or MAHDIM_10410

Genes: MAHDIM_07315, MAHDIM_04450, MAHDIM_09135, MAHDIM_09125, MAHDIM_08460, MAHDIM_00625, MAHDIM_10410